bja00053 in an organism or community that the file does not name
Subsystem of USDA110_model (diCenzo-Lab/011_2023_Soybean_FBA), a genome-scale metabolic model of an organism or community that the file does not name. It holds 5 reactions and 8 genes.

reaction | equation | compartment | EC | gene rule | PMID
GLACO: D-Glucuronolactone:NAD+ oxidoreductase | 2 H2O + NAD+ + D-Glucuronolactone → H+ + NADH + D-Glucarate | cytoplasm | 1.2.1.3 | bll4784 or (bll6322 or bll7607 or blr2816 or blr3776 or blr5873) | -
GLCRD: D-Glucarate hydro-lyase | D-Glucarate → H2O + 5-Dehydro-4-deoxy-D-glucarate | cytoplasm | 4.2.1.40 | blr5872 | -
DDGHL: 5-Dehydro-4-deoxy-D-glucarate hydro-lyase (decarboxylating) | H+ + 5-Dehydro-4-deoxy-D-glucarate → H2O + CO2 + 2,5-Dioxopentanoate | cytoplasm | 4.2.1.41 | blr5871 | -
DOPOR: 2,5-dioxopentanoate:NADP+ 5-oxidoreductase | H2O + NADP+ + 2,5-Dioxopentanoate ⇌ 2 H+ + NADPH + 2-Oxoglutarate | cytoplasm | 1.2.1.3, 1.2.1.26 | - | -
UROLACer: D-Glucuronolactone lactonohydrolase | H2O + D-Glucuronolactone ⇌ H+ + D-Glucuronate | cytoplasm | 3.1.1.19 | - | -